Microbial metabolism in diverse environments - Podarcis muralis (common wall lizard)
KEGG pathway pmua01120
Organism: Podarcis muralis (common wall lizard) (Eukaryotes > Animals > Reptiles > Squamata)
Derived from the reference map by orthology, which does not show that the pathway is active here.
Class: Pathway map

[Pentose phosphate pathway (Pentose phosphate cycle) (module M00004, complete in this genome)]
1) beta-D-Glucose 6-phosphate <=> D-Glucono-1,5-lactone 6-phosphate. beta-D-Glucose 6-phosphate + NADP+ <=> D-Glucono-1,5-lactone 6-phosphate + NADPH + H+ (R02736, EC 1.1.1.363, 1.1.1.49). Catalysed by glucose-6-phosphate 1-dehydrogenase: G6PD (114587310). Alternatively: beta-D-Glucose 6-phosphate + NAD+ <=> D-Glucono-1,5-lactone 6-phosphate + NADH + H+ (R10907, EC 1.1.1.363). Catalysed by glucose-6-phosphate 1-dehydrogenase: G6PD.
2) D-Glucono-1,5-lactone 6-phosphate <=> 6-Phospho-D-gluconate. D-Glucono-1,5-lactone 6-phosphate + H2O <=> 6-Phospho-D-gluconate (R02035, EC 3.1.1.31). Catalysed by 6-phosphogluconolactonase: PGLS (114592867).
3) 6-Phospho-D-gluconate <=> D-Ribulose 5-phosphate. 6-Phospho-D-gluconate + NADP+ <=> D-Ribulose 5-phosphate + CO2 + NADPH + H+ (R01528, EC 1.1.1.44). Catalysed by 6-phosphogluconate dehydrogenase: PGD (114602461). Alternatively: 6-Phospho-D-gluconate + NAD+ <=> D-Ribulose 5-phosphate + CO2 + NADH + H+ (R10221, EC 1.1.1.343). Catalysed by 6-phosphogluconate dehydrogenase: PGD.
4) D-Ribulose 5-phosphate <=> D-Xylulose 5-phosphate (R01529, EC 5.1.3.1). Catalysed by ribulose-phosphate 3-epimerase: RPE (114583604).
5) From the product of step 3: D-Ribulose 5-phosphate <=> D-Ribose 5-phosphate. D-Ribose 5-phosphate <=> D-Ribulose 5-phosphate (R01056, EC 5.3.1.6). Catalysed by ribose 5-phosphate isomerase A: RPIA (114581895).
6) D-Ribose 5-phosphate + D-Xylulose 5-phosphate <=> Sedoheptulose 7-phosphate + D-Glyceraldehyde 3-phosphate. Sedoheptulose 7-phosphate + D-Glyceraldehyde 3-phosphate <=> D-Ribose 5-phosphate + D-Xylulose 5-phosphate (R01641, EC 2.2.1.1). Catalysed by transketolase: TKT (114591682), 114600182.
7) Sedoheptulose 7-phosphate + D-Glyceraldehyde 3-phosphate <=> D-Erythrose 4-phosphate + D-Fructose 6-phosphate (R08575, EC 2.2.1.2). Catalysed by transaldolase: TALDO1 (114599580).
8) D-Erythrose 4-phosphate + D-Xylulose 5-phosphate <=> D-Fructose 6-phosphate + D-Glyceraldehyde 3-phosphate. D-Fructose 6-phosphate + D-Glyceraldehyde 3-phosphate <=> D-Erythrose 4-phosphate + D-Xylulose 5-phosphate (R01067, EC 2.2.1.1). Catalysed by transketolase: TKT, 114600182.
9) D-Fructose 6-phosphate <=> alpha-D-Glucose 6-phosphate. alpha-D-Glucose 6-phosphate <=> D-Fructose 6-phosphate (R13199, EC 5.3.1.9). Catalysed by glucose-6-phosphate isomerase: GPI (114601827).
10) alpha-D-Glucose 6-phosphate <=> beta-D-Glucose 6-phosphate (R02739, EC 5.3.1.9). Catalysed by glucose-6-phosphate isomerase: GPI.

[Reductive pentose phosphate cycle (Calvin cycle) (module M00165, partly present)]
1) CO2 + D-Ribulose 1,5-bisphosphate <=> 3-Phospho-D-glycerate. Reaction R00024. No gene is listed for this step.
2) 3-Phospho-D-glycerate <=> 3-Phospho-D-glyceroyl phosphate. ATP + 3-Phospho-D-glycerate <=> ADP + 3-Phospho-D-glyceroyl phosphate (R01512, EC 2.7.2.3). Catalysed by phosphoglycerate kinase: PGK1 (114588979).
3) 3-Phospho-D-glyceroyl phosphate <=> D-Glyceraldehyde 3-phosphate. D-Glyceraldehyde 3-phosphate + Orthophosphate + NAD+ <=> 3-Phospho-D-glyceroyl phosphate + NADH + H+ (R01061, EC 1.2.1.12). Catalysed by glyceraldehyde 3-phosphate dehydrogenase (phosphorylating): GAPDH (114587728).
4) D-Glyceraldehyde 3-phosphate <=> Glycerone phosphate (R01015, EC 5.3.1.1). Catalysed by triosephosphate isomerase (TIM): TPI1 (114587774).
5) D-Glyceraldehyde 3-phosphate + Glycerone phosphate <=> D-Fructose 1,6-bisphosphate. D-Fructose 1,6-bisphosphate <=> Glycerone phosphate + D-Glyceraldehyde 3-phosphate (R01068, EC 4.1.2.13). Catalysed by fructose-bisphosphate aldolase, class I: ALDOA (114581852), ALDOC (114585662), ALDOB (114587776).
6) D-Fructose 1,6-bisphosphate <=> D-Fructose 6-phosphate. D-Fructose 1,6-bisphosphate + H2O <=> D-Fructose 6-phosphate + Orthophosphate (R00762, EC 3.1.3.11). Catalysed by fructose-1,6-bisphosphatase I: 114606603, 114606778, 114606811.
7) D-Fructose 6-phosphate + D-Glyceraldehyde 3-phosphate <=> D-Erythrose 4-phosphate + D-Xylulose 5-phosphate. Reaction R01067 (TKT, 114600182), as in step 8 of module M00004.
8) D-Erythrose 4-phosphate + Glycerone phosphate <=> Sedoheptulose 1,7-bisphosphate. Sedoheptulose 1,7-bisphosphate <=> Glycerone phosphate + D-Erythrose 4-phosphate (R01829, EC 4.1.2.13). Catalysed by fructose-bisphosphate aldolase, class I: ALDOA, ALDOC, ALDOB.
9) From the product of step 7: D-Erythrose 4-phosphate + D-Fructose 6-phosphate <=> Sedoheptulose 7-phosphate + D-Glyceraldehyde 3-phosphate. Reaction R08575 (TALDO1), as in step 7 of module M00004.
10) From the product of step 8: Sedoheptulose 1,7-bisphosphate <=> Sedoheptulose 7-phosphate. Reaction R01845. No gene is listed for this step.
11) Sedoheptulose 7-phosphate + D-Glyceraldehyde 3-phosphate <=> D-Ribose 5-phosphate + D-Xylulose 5-phosphate. Reaction R01641 (TKT, 114600182), as in step 6 of module M00004.
12) D-Ribose 5-phosphate <=> D-Ribulose 5-phosphate. Reaction R01056 (RPIA), as in step 5 of module M00004.
13) From the product of step 11: D-Xylulose 5-phosphate <=> D-Ribulose 5-phosphate. Reaction R01529 (RPE), as in step 4 of module M00004.
14) D-Ribulose 5-phosphate <=> D-Ribulose 1,5-bisphosphate. Reaction R01523. No gene is listed for this step.

[Further reactions]
* Acetyl-CoA <=> Malonyl-CoA. ATP + Acetyl-CoA + HCO3- <=> ADP + Orthophosphate + Malonyl-CoA (R00742, EC 6.4.1.2). Catalysed by acetyl-CoA carboxylase / biotin carboxylase 2: ACACB (114581463); acetyl-CoA carboxylase / biotin carboxylase 1: ACACA (114585087).
* 3-Hydroxypropionyl-CoA <=> Propenoyl-CoA. 3-Hydroxypropionyl-CoA <=> Propenoyl-CoA + H2O (R03045, EC 4.2.1.17). Catalysed by enoyl-CoA hydratase: ECHS1 (114590918); enoyl-CoA hydratase / 3-hydroxyacyl-CoA dehydrogenase / 3,2-trans-enoyl-CoA isomerase: EHHADH (114597690); enoyl-CoA hydratase / long-chain 3-hydroxyacyl-CoA dehydrogenase: HADHA (114594987).
* Propanoyl-CoA <=> (S)-Methylmalonyl-CoA. ATP + Propanoyl-CoA + HCO3- <=> ADP + Orthophosphate + (S)-Methylmalonyl-CoA (R01859, EC 6.4.1.3). Catalysed by propionyl-CoA carboxylase alpha subunit: PCCA (114596523); propionyl-CoA carboxylase beta subunit: PCCB (114597683).
* (S)-Methylmalonyl-CoA <=> (R)-Methylmalonyl-CoA. (R)-Methylmalonyl-CoA <=> (S)-Methylmalonyl-CoA (R02765, EC 5.1.99.1). Catalysed by methylmalonyl-CoA/ethylmalonyl-CoA epimerase: MCEE (114584623).
* (R)-Methylmalonyl-CoA <=> Succinyl-CoA (R00833, EC 5.4.99.2). Catalysed by methylmalonyl-CoA mutase: MMUT (114593546).
* Succinate <=> Fumarate. Quinone + Succinate <=> Hydroquinone + Fumarate (R02164, EC 1.3.5.1). Catalysed by succinate dehydrogenase (ubiquinone) flavoprotein subunit: SDHA (114581481); succinate dehydrogenase (ubiquinone) iron-sulfur subunit: SDHB (114602765); succinate dehydrogenase (ubiquinone) cytochrome b560 subunit: SDHC (114586557).
* Fumarate <=> (S)-Malate. (S)-Malate <=> Fumarate + H2O (R01082, EC 4.2.1.2). Catalysed by fumarate hydratase, class II: FH (114582582).
* Crotonoyl-CoA <=> (S)-3-Hydroxybutanoyl-CoA. (S)-3-Hydroxybutanoyl-CoA <=> Crotonoyl-CoA + H2O (R03026, EC 4.2.1.17). Catalysed by enoyl-CoA hydratase: ECHS1; enoyl-CoA hydratase / 3-hydroxyacyl-CoA dehydrogenase / 3,2-trans-enoyl-CoA isomerase: EHHADH; enoyl-CoA hydratase / long-chain 3-hydroxyacyl-CoA dehydrogenase: HADHA.
* (S)-3-Hydroxybutanoyl-CoA <=> Acetoacetyl-CoA. (S)-3-Hydroxybutanoyl-CoA + NAD+ <=> Acetoacetyl-CoA + NADH + H+ (R01975, EC 1.1.1.35). Catalysed by 3-hydroxyacyl-CoA dehydrogenase: HADH (114604109); enoyl-CoA hydratase / 3-hydroxyacyl-CoA dehydrogenase / 3,2-trans-enoyl-CoA isomerase: EHHADH.
* Acetoacetyl-CoA <=> Acetyl-CoA. 2 Acetyl-CoA <=> CoA + Acetoacetyl-CoA (R00238, EC 2.3.1.9). Catalysed by acetyl-CoA C-acetyltransferase: ACAT2 (114594303), ACAT1 (114595686).
* Pyruvate <=> Oxaloacetate. ATP + Pyruvate + HCO3- <=> ADP + Orthophosphate + Oxaloacetate (R00344, EC 6.4.1.1). Catalysed by pyruvate carboxylase: PC (114586759).
* Oxaloacetate <=> (S)-Malate. (S)-Malate + NAD+ <=> Oxaloacetate + NADH + H+ (R00342, EC 1.1.1.37). Catalysed by malate dehydrogenase: MDH1 (114593506); malate dehydrogenase: MDH2 (114585377).
* 2-Oxoglutarate <=> Isocitrate. Isocitrate + NADP+ <=> 2-Oxoglutarate + CO2 + NADPH + H+ (R00267, EC 1.1.1.42). Catalysed by isocitrate dehydrogenase: IDH1 (114581923), IDH2 (114584386).
* Isocitrate <=> cis-Aconitate. Isocitrate <=> cis-Aconitate + H2O (R01900, EC 4.2.1.3). Catalysed by aconitate hydratase: ACO1 (114587536), ACO2 (114605482).
* cis-Aconitate <=> Citrate. Citrate <=> cis-Aconitate + H2O (R01325, EC 4.2.1.3). Catalysed by aconitate hydratase: ACO1, ACO2.
* Citrate <=> Acetyl-CoA. ATP + Citrate + CoA <=> ADP + Orthophosphate + Acetyl-CoA + Oxaloacetate (R00352, EC 2.3.3.8). Catalysed by ATP citrate (pro-S)-lyase: ACLY (114581513).
* (2S)-Ethylmalonyl-CoA <=> (2R)-Ethylmalonyl-CoA (R09979, EC 5.1.99.1). Catalysed by methylmalonyl-CoA/ethylmalonyl-CoA epimerase: MCEE.
* Oxaloacetate + Acetyl-CoA <=> Citrate. Citrate + CoA <=> Acetyl-CoA + H2O + Oxaloacetate (R00351, EC 2.3.3.1). Catalysed by citrate synthase: CS (114586492).
* Isocitrate <=> Oxalosuccinate. Isocitrate + NADP+ <=> Oxalosuccinate + NADPH + H+ (R01899, EC 1.1.1.42). Catalysed by isocitrate dehydrogenase: IDH1, IDH2.
* Oxalosuccinate <=> 2-Oxoglutarate. Oxalosuccinate <=> 2-Oxoglutarate + CO2 (R00268, EC 1.1.1.42). Catalysed by isocitrate dehydrogenase: IDH1, IDH2.
* 2-Oxoglutarate <=> L-Glutamate. L-Glutamate + NADP+ + H2O <=> 2-Oxoglutarate + Ammonia + NADPH + H+ (R00248, EC 1.4.1.3). Catalysed by glutamate dehydrogenase (NAD(P)+): GLUD1 (114597128).
* Glutaryl-CoA <=> Crotonoyl-CoA. Glutaryl-CoA + Electron-transferring flavoprotein <=> Crotonoyl-CoA + Reduced electron-transferring flavoprotein + CO2 (R02488, EC 1.3.8.6). Catalysed by glutaryl-CoA dehydrogenase: GCDH (114587978).
* L-2-Aminoadipate <=> 2-Oxoadipate. L-2-Aminoadipate + 2-Oxoglutarate <=> 2-Oxoadipate + L-Glutamate (R01939, EC 2.6.1.39). Catalysed by kynurenine/2-aminoadipate aminotransferase: 114603887, AADAT (114604287).
* Glycine <=> L-Serine. 5,10-Methylenetetrahydrofolate + Glycine + H2O <=> Tetrahydrofolate + L-Serine (R00945, EC 2.1.2.1). Catalysed by glycine hydroxymethyltransferase: SHMT1 (114584610), SHMT2 (114592925).
* L-Serine <=> Hydroxypyruvate. L-Serine + Glyoxylate <=> Hydroxypyruvate + Glycine (R00588, EC 2.6.1.45). Catalysed by alanine-glyoxylate transaminase / serine-glyoxylate transaminase / serine-pyruvate transaminase: 114590373, AGXT (114597676).
* Hydroxypyruvate <=> D-Glycerate. D-Glycerate + NAD+ <=> Hydroxypyruvate + NADH + H+ (R01388, EC 1.1.1.81). Catalysed by glyoxylate/hydroxypyruvate reductase: GRHPR (114587374).
* D-Glycerate <=> 2-Phospho-D-glycerate. D-Glycerate + ATP <=> 2-Phospho-D-glycerate + ADP (R08572, EC 2.7.1.165). Catalysed by glycerate 2-kinase: GLYCTK (114591573).
* 2-Phospho-D-glycerate <=> Phosphoenolpyruvate. 2-Phospho-D-glycerate <=> Phosphoenolpyruvate + H2O (R00658, EC 4.2.1.11). Catalysed by enolase 1/2/3: ENO3 (114582433), ENO2 (114587666), ENO1 (114602488).
* 5-Carboxy-2-pentenoyl-CoA <=> (3S)-3-Hydroxyadipyl-CoA. 5-Carboxy-2-pentenoyl-CoA + H2O <=> (3S)-3-Hydroxyadipyl-CoA (R06942, EC 4.2.1.17). Catalysed by enoyl-CoA hydratase: ECHS1; enoyl-CoA hydratase / 3-hydroxyacyl-CoA dehydrogenase / 3,2-trans-enoyl-CoA isomerase: EHHADH; enoyl-CoA hydratase / long-chain 3-hydroxyacyl-CoA dehydrogenase: HADHA.
* (3S)-3-Hydroxyadipyl-CoA <=> 3-Oxoadipyl-CoA. (3S)-3-Hydroxyadipyl-CoA + NAD+ <=> 3-Oxoadipyl-CoA + NADH + H+ (R06941, EC 1.1.1.35). Catalysed by 3-hydroxyacyl-CoA dehydrogenase: HADH; enoyl-CoA hydratase / 3-hydroxyacyl-CoA dehydrogenase / 3,2-trans-enoyl-CoA isomerase: EHHADH.
* Oxaloacetate <=> L-Aspartate. L-Aspartate + 2-Oxoglutarate <=> Oxaloacetate + L-Glutamate (R00355, EC 2.6.1.1). Catalysed by aspartate aminotransferase, cytoplasmic: 114585883, GOT1L1 (114585884), GOT1 (114597608); aspartate aminotransferase, mitochondrial: GOT2 (114601856).
* Pyruvate <=> L-Alanine. L-Alanine + 2-Oxoglutarate <=> Pyruvate + L-Glutamate (R00258, EC 2.6.1.2). Catalysed by alanine transaminase: GPT (114600149), GPT2 (114602250).
* Acetate <=> Acetyl-CoA. ATP + Acetate + CoA <=> AMP + Diphosphate + Acetyl-CoA (R00235, EC 6.2.1.1). Catalysed by acetyl-CoA synthetase: 114592008, ACSS1 (114594841), ACSS2 (114599487).
* Formate + Tetrahydrofolate <=> 10-Formyltetrahydrofolate. Tetrahydrofolate + Formate + ATP <=> ADP + Orthophosphate + 10-Formyltetrahydrofolate (R00943, EC 6.3.4.3). Catalysed by methylenetetrahydrofolate dehydrogenase (NADP+) / methenyltetrahydrofolate cyclohydrolase / formyltetrahydrofolate synthetase: MTHFD1 (114603772).
* 10-Formyltetrahydrofolate <=> 5,10-Methenyltetrahydrofolate. 5,10-Methenyltetrahydrofolate + H2O <=> 10-Formyltetrahydrofolate + H+ (R01655, EC 3.5.4.9). Catalysed by methylenetetrahydrofolate dehydrogenase (NADP+) / methenyltetrahydrofolate cyclohydrolase / formyltetrahydrofolate synthetase: MTHFD1.
* 5,10-Methenyltetrahydrofolate <=> 5,10-Methylenetetrahydrofolate. 5,10-Methylenetetrahydrofolate + NADP+ <=> 5,10-Methenyltetrahydrofolate + NADPH (R01220, EC 1.5.1.5). Catalysed by methylenetetrahydrofolate dehydrogenase (NADP+) / methenyltetrahydrofolate cyclohydrolase / formyltetrahydrofolate synthetase: MTHFD1.
* (2R)-3-Sulfolactate <=> 3-Sulfopyruvate. (2R)-3-Sulfolactate + NAD+ <=> 3-Sulfopyruvate + NADH + H+ (R07136, EC 1.1.1.37). Catalysed by malate dehydrogenase: MDH1; malate dehydrogenase: MDH2.
* 3-Oxopropanoate <=> Acetyl-CoA. 3-Oxopropanoate + CoA + NAD+ <=> Acetyl-CoA + CO2 + NADH + H+ (R00705, EC 1.2.1.18, 1.2.1.27). Catalysed by malonate-semialdehyde dehydrogenase (acetylating) / methylmalonate-semialdehyde dehydrogenase: ALDH6A1 (114592094).
* 3-Oxopropanoate <=> Acetyl-CoA. 3-Oxopropanoate + CoA + NADP+ <=> Acetyl-CoA + CO2 + NADPH + H+ (R00706, EC 1.2.1.18). Catalysed by malonate-semialdehyde dehydrogenase (acetylating) / methylmalonate-semialdehyde dehydrogenase: ALDH6A1.
* Glycerone <=> Glycerone phosphate. ATP + Glycerone <=> ADP + Glycerone phosphate (R01011, EC 2.7.1.29). Catalysed by triose/dihydroxyacetone kinase / FAD-AMP lyase (cyclizing): TKFC (114600735).
* D-Fructose 6-phosphate <=> D-Fructose 1,6-bisphosphate. ATP + D-Fructose 6-phosphate <=> ADP + D-Fructose 1,6-bisphosphate (R00756, EC 2.7.1.11). Catalysed by 6-phosphofructokinase 1: PFKM (114586390), PFKL (114597703), PFKP (114607225).
* (S)-Malate <=> Pyruvate + CO2. (S)-Malate + NADP+ <=> Pyruvate + CO2 + NADPH + H+ (R00216, EC 1.1.1.40). Catalysed by malate dehydrogenase (oxaloacetate-decarboxylating)(NADP+): ME1 (114593907), ME3 (114595605).
* Sulfate <=> Adenylyl sulfate. ATP + Sulfate <=> Diphosphate + Adenylyl sulfate (R00529, EC 2.7.7.4). Catalysed by 3'-phosphoadenosine 5'-phosphosulfate synthase: PAPSS2 (114597277), PAPSS1 (114603891).
* Adenylyl sulfate <=> 3'-Phosphoadenylyl sulfate. ATP + Adenylyl sulfate <=> ADP + 3'-Phosphoadenylyl sulfate (R00509, EC 2.7.1.25). Catalysed by 3'-phosphoadenosine 5'-phosphosulfate synthase: PAPSS2, PAPSS1.
* Acetaldehyde <=> Acetate. Acetaldehyde + NAD+ + H2O <=> Acetate + NADH + H+ (R00710, EC 1.2.1.3). Catalysed by aldehyde dehydrogenase (NAD+): ALDH3A2 (114585313), ALDH2 (114602743), ALDH16A1 (114608072); aldehyde dehydrogenase family 9 member A1: ALDH9A1 (114598470); aldehyde dehydrogenase family 7 member A1: ALDH7A1 (114606883), 114606885.
* Acetaldehyde <=> Acetate. Acetaldehyde + NADP+ + H2O <=> Acetate + NADPH + H+ (R00711, EC 1.2.1.5). Catalysed by aldehyde dehydrogenase (NAD(P)+): ALDH3B1 (114602234).
* Ethylene oxide <=> Ethylene glycol. Ethylene oxide + H2O <=> Ethylene glycol (R05842, EC 3.3.2.10). Catalysed by soluble epoxide hydrolase / lipid-phosphate phosphatase: EPHX2 (114594946).
* Glycolate <=> Glyoxylate. Glycolate + NADP+ <=> Glyoxylate + NADPH + H+ (R00465, EC 1.1.1.79). Catalysed by glyoxylate/hydroxypyruvate reductase: GRHPR.
* Glycolate <=> Glyoxylate. Glycolate + Oxygen <=> Glyoxylate + Hydrogen peroxide (R00475, EC 1.1.3.15). Catalysed by (S)-2-hydroxy-acid oxidase: HAO2 (114587985), HAO1 (114593656).
* Succinate <=> Succinyl-CoA. ITP + Succinate + CoA <=> IDP + Orthophosphate + Succinyl-CoA (R00727, EC 6.2.1.4). Catalysed by succinyl-CoA synthetase alpha subunit: SUCLG1 (114604145), 114604152; succinyl-CoA synthetase beta subunit: SUCLA2 (114582758), SUCLG2 (114591855), 114607310, 114607324.
* Fumarate + Acetoacetate <=> 4-Fumarylacetoacetate. Acetoacetate + Fumarate <=> 4-Fumarylacetoacetate + H2O (R01364, EC 3.7.1.2). Catalysed by fumarylacetoacetase: FAH (114584576).
* Pyruvate <=> Phosphoenolpyruvate. ATP + Pyruvate <=> ADP + Phosphoenolpyruvate (R00200, EC 2.7.1.40). Catalysed by pyruvate kinase: PKM (114584947).
* Pyruvate <=> Acetyl-CoA. Pyruvate + CoA + NAD+ <=> Acetyl-CoA + CO2 + NADH + H+ (R00209, EC 1.2.1.104). Catalysed by pyruvate dehydrogenase E1 component subunit alpha: PDHA1 (114596242); pyruvate dehydrogenase E1 component subunit beta: PDHB (114591891); dihydrolipoyl dehydrogenase: DLD (114605034); pyruvate dehydrogenase E2 component (dihydrolipoyllysine-residue acetyltransferase): DLAT (114585323).
* Succinate semialdehyde <=> Succinate. Succinate semialdehyde + NAD+ + H2O <=> Succinate + NADH + H+ (R00713, EC 1.2.1.24). Catalysed by succinate-semialdehyde dehydrogenase: ALDH5A1 (114600840).
* Oxaloacetate <=> Phosphoenolpyruvate. GTP + Oxaloacetate <=> GDP + Phosphoenolpyruvate + CO2 (R00431, EC 4.1.1.32). Catalysed by phosphoenolpyruvate carboxykinase (GTP): PCK2 (114582644), PCK1 (114599675).
* Oxaloacetate <=> Phosphoenolpyruvate. ITP + Oxaloacetate <=> IDP + Phosphoenolpyruvate + CO2 (R00726, EC 4.1.1.32). Catalysed by phosphoenolpyruvate carboxykinase (GTP): PCK2, PCK1.
* L-Glutamate <=> 2-Oxoglutarate. L-Glutamate + NAD+ + H2O <=> 2-Oxoglutarate + Ammonia + NADH + H+ (R00243, EC 1.4.1.3). Catalysed by glutamate dehydrogenase (NAD(P)+): GLUD1.
* 2-Oxoglutarate <=> Succinyl-CoA. 2-Oxoglutarate + CoA + NAD+ <=> Succinyl-CoA + CO2 + NADH + H+ (R08549, EC 1.2.1.105). Catalysed by 2-oxoglutarate dehydrogenase E1 component: OGDH (114585658), OGDHL (114597120); dihydrolipoyl dehydrogenase: DLD; 2-oxoglutarate dehydrogenase E2 component (dihydrolipoamide succinyltransferase): DLST (114591916).
* L-Glutamate <=> 4-Aminobutanoate. L-Glutamate <=> 4-Aminobutanoate + CO2 (R00261, EC 4.1.1.15). Catalysed by glutamate decarboxylase: 114600089, GAD1 (114607124), GAD2 (114607503).
* 4-Aminobutanoate <=> Succinate semialdehyde. 4-Aminobutanoate + 2-Oxoglutarate <=> Succinate semialdehyde + L-Glutamate (R01648, EC 2.6.1.19). Catalysed by 4-aminobutyrate aminotransferase / (S)-3-amino-2-methylpropionate transaminase: ABAT (114584082).
* L-Glutamate <=> L-Glutamyl-tRNA(Glu). tRNA(Glu) + L-Glutamate + ATP <=> L-Glutamyl-tRNA(Glu) + Diphosphate + AMP (R05578, EC 6.1.1.17). Catalysed by glutamyl-tRNA synthetase: EARS2 (114584572); bifunctional glutamyl/prolyl-tRNA synthetase: EPRS1 (114594657).
* 5-Aminolevulinate <=> Porphobilinogen. 2 5-Aminolevulinate <=> Porphobilinogen + 2 H2O (R00036, EC 4.2.1.24). Catalysed by porphobilinogen synthase: ALAD (114584138).
* Porphobilinogen <=> Hydroxymethylbilane. 4 Porphobilinogen + H2O <=> Hydroxymethylbilane + 4 Ammonia (R00084, EC 2.5.1.61). Catalysed by hydroxymethylbilane synthase: HMBS (114585373).
* Hydroxymethylbilane <=> Uroporphyrinogen III. Hydroxymethylbilane <=> Uroporphyrinogen III + H2O (R03165, EC 4.2.1.75). Catalysed by uroporphyrinogen-III synthase: UROS (114597389).
* Isocitrate <=> 2-Oxoglutarate. Isocitrate + NAD+ <=> 2-Oxoglutarate + CO2 + NADH + H+ (R00709, EC 1.1.1.41). Catalysed by isocitrate dehydrogenase (NAD+): IDH3A (114584044), IDH3G (114587465), IDH3B (114604463).
* 3-Phospho-D-glycerate <=> 3-Phosphonooxypyruvate. 3-Phospho-D-glycerate + NAD+ <=> 3-Phosphonooxypyruvate + NADH + H+ (R01513, EC 1.1.1.95). Catalysed by D-3-phosphoglycerate dehydrogenase / 2-oxoglutarate reductase: PHGDH (114598480).
* D-Ribose 5-phosphate <=> 5-Phospho-alpha-D-ribose 1-diphosphate. ATP + D-Ribose 5-phosphate <=> AMP + 5-Phospho-alpha-D-ribose 1-diphosphate (R01049, EC 2.7.6.1). Catalysed by ribose-phosphate pyrophosphokinase: 114589258, PRPS2 (114596291).
* L-Pipecolate <=> (S)-2,3,4,5-Tetrahydropyridine-2-carboxylate. L-Pipecolate + Oxygen <=> (S)-2,3,4,5-Tetrahydropyridine-2-carboxylate + Hydrogen peroxide (R02204, EC 1.5.3.7). Catalysed by sarcosine oxidase / L-pipecolate oxidase: PIPOX (114585730).
* L-2-Aminoadipate 6-semialdehyde <=> L-2-Aminoadipate. L-2-Aminoadipate 6-semialdehyde + NAD+ + H2O <=> L-2-Aminoadipate + NADH + H+ (R03102, EC 1.2.1.31). Catalysed by aldehyde dehydrogenase family 7 member A1: ALDH7A1, 114606885.
* L-2-Aminoadipate 6-semialdehyde <=> L-2-Aminoadipate. L-2-Aminoadipate 6-semialdehyde + NADP+ + H2O <=> L-2-Aminoadipate + NADPH + H+ (R03103, EC 1.2.1.31). Catalysed by aldehyde dehydrogenase family 7 member A1: ALDH7A1, 114606885.
* L-Serine <=> 5,10-Methylenetetrahydromethanopterin. L-Serine + 5,6,7,8-Tetrahydromethanopterin <=> 5,10-Methylenetetrahydromethanopterin + Glycine + H2O (R09099, EC 2.1.2.1). Catalysed by glycine hydroxymethyltransferase: SHMT1, SHMT2.
* 2-Phospho-D-glycerate <=> 3-Phospho-D-glycerate (R01518, EC 5.4.2.11). Catalysed by 2,3-bisphosphoglycerate-dependent phosphoglycerate mutase: PGAM2 (114585738), PGAM1 (114597581); bisphosphoglycerate/phosphoglycerate mutase: BPGM (114605263).
* alpha-D-Glucose 6-phosphate <=> beta-D-Fructose 6-phosphate (R02740, EC 5.3.1.9). Catalysed by glucose-6-phosphate isomerase: GPI.
* Homogentisate <=> 4-Maleylacetoacetate. Homogentisate + Oxygen <=> 4-Maleylacetoacetate (R02519, EC 1.13.11.5). Catalysed by homogentisate 1,2-dioxygenase: HGD (114587751).
* 4-Maleylacetoacetate <=> 4-Fumarylacetoacetate (R03181, EC 5.2.1.2). Catalysed by maleylacetoacetate isomerase: GSTZ1 (114591596).
* 3-Fumarylpyruvate <=> Fumarate + Pyruvate. 3-Fumarylpyruvate + H2O <=> Fumarate + Pyruvate (R01085, EC 3.7.1.5). Catalysed by acylpyruvate hydrolase: FAHD1 (114584924).
* Gentisate aldehyde <=> 2,5-Dihydroxybenzoate. 2,5-Dihydroxybenzoate + Hydrogen peroxide <=> Gentisate aldehyde + Oxygen + H2O (R02657, EC 1.2.3.1). Catalysed by aldehyde oxidase: 114607773, AOX1 (114607791).
* S-(Hydroxymethyl)glutathione <=> S-Formylglutathione. S-(Hydroxymethyl)glutathione + NAD+ <=> S-Formylglutathione + NADH + H+ (R06983, EC 1.1.1.284). Catalysed by S-(hydroxymethyl)glutathione dehydrogenase / alcohol dehydrogenase: 114603909.
* S-Formylglutathione <=> Formate. S-Formylglutathione + H2O <=> Formate + Glutathione (R00527, EC 3.1.2.12). Catalysed by S-formylglutathione hydrolase: ESD (114593619).
* 5-Methyltetrahydrofolate <=> 5,10-Methylenetetrahydrofolate. 5-Methyltetrahydrofolate + NADP+ <=> 5,10-Methylenetetrahydrofolate + NADPH + H+ (R01224, EC 1.5.1.53). Catalysed by methylenetetrahydrofolate reductase (NADPH): 114602804, 114602982.
* D-Gluconic acid <=> 6-Phospho-D-gluconate. ATP + D-Gluconic acid <=> ADP + 6-Phospho-D-gluconate (R01737, EC 2.7.1.12). Catalysed by gluconokinase: IDNK (114606861).
* Xanthine <=> Urate. Xanthine + NAD+ + H2O <=> Urate + NADH + H+ (R02103, EC 1.17.1.4). Catalysed by xanthine dehydrogenase/oxidase: XDH (114594599).
* Urate <=> 5-Hydroxyisourate. Urate + Oxygen + H2O <=> 5-Hydroxyisourate + Hydrogen peroxide (R02106, EC 1.7.3.3). Catalysed by urate oxidase: 114598436.
* (S)-Allantoin <=> Allantoate. (S)-Allantoin + H2O <=> Allantoate (R02425, EC 3.5.2.5). Catalysed by allantoinase: 114597675.
* Allantoate <=> (S)-Ureidoglycolate + Urea. Allantoate + H2O <=> (S)-Ureidoglycolate + Urea (R02422, EC 3.5.3.4). Catalysed by allantoicase: ALLC (114593763), ALLC (114593764).
* Ammonia <=> L-Glutamine. ATP + L-Glutamate + Ammonia <=> ADP + Orthophosphate + L-Glutamine (R00253, EC 6.3.1.2). Catalysed by glutamine synthetase: 114589060, GLUL (114598515).
* 1,3,7-Trimethyluric acid <=> 3,6,8-Trimethylallantoin. 1,3,7-Trimethyluric acid + Oxygen + 2 H2O <=> 3,6,8-Trimethylallantoin + CO2 + Hydrogen peroxide (R07981, EC 1.7.3.3). Catalysed by urate oxidase: 114598436.
* Acrylic acid <=> Acrylamide. Acrylic acid + Ammonia <=> Acrylamide + H2O (R05551, EC 3.5.1.4). Catalysed by amidase: 114598447.
* 3'-Phosphoadenylyl sulfate <=> Adenylyl sulfate. 3'-Phosphoadenylyl sulfate + H2O <=> Adenylyl sulfate + Orthophosphate (R00508, EC 3.1.3.7). Catalysed by 3'(2'), 5'-bisphosphate nucleotidase: BPNT1 (114594654); Golgi-resident PAP phosphatase: BPNT2 (114607226).
* Sulfite <=> Sulfate. Sulfite + Oxygen + H2O <=> Sulfate + Hydrogen peroxide (R00533, EC 1.8.3.1). Catalysed by sulfite oxidase: SUOX (114587775).
* Hydrogen sulfide <=> S-Sulfanylglutathione. Hydrogen sulfide + Glutathione + Quinone <=> S-Sulfanylglutathione + Hydroquinone (R11929, EC 1.8.5.8). Catalysed by eukaryotic sulfide quinone oxidoreductase: SQOR (114584461).
* S-Sulfanylglutathione <=> Sulfite. S-Sulfanylglutathione + Oxygen + H2O <=> Glutathione + Sulfite (R08678, EC 1.13.11.18). Catalysed by sulfur dioxygenase: ETHE1 (114603420).
* Methanethiol <=> Hydrogen sulfide. Methanethiol + Oxygen + H2O <=> Hydrogen sulfide + Formaldehyde + Hydrogen peroxide (R01851, EC 1.8.3.4). Catalysed by methanethiol oxidase: 114586721, 114587104.
* Thiosulfate <=> Sulfite. Thiosulfate + Cyanide ion <=> Sulfite + Thiocyanate (R01931, EC 2.8.1.1). Catalysed by thiosulfate/3-mercaptopyruvate sulfurtransferase: MPST (114605287), TST (114605288).
* Carbamoyl phosphate <=> Ammonia + CO2. 2 ATP + Ammonia + CO2 + H2O <=> 2 ADP + Orthophosphate + Carbamoyl phosphate (R00149, EC 6.3.4.16). Catalysed by carbamoyl-phosphate synthase (ammonia): CPS1 (114583459).
* D-Glucose 1-phosphate <=> UDP-glucose. UTP + D-Glucose 1-phosphate <=> Diphosphate + UDP-glucose (R00289, EC 2.7.7.9). Catalysed by UTP--glucose-1-phosphate uridylyltransferase: UGP2 (114593502).
* UDP-glucose <=> UDP-glucuronate. UDP-glucose + H2O + 2 NAD+ <=> UDP-glucuronate + 2 NADH + 2 H+ (R00286, EC 1.1.1.22). Catalysed by UDPglucose 6-dehydrogenase: UGDH (114604768).
* O-Phospho-L-serine <=> L-Serine. O-Phospho-L-serine + H2O <=> L-Serine + Orthophosphate (R00582, EC 3.1.3.3). Catalysed by phosphoserine phosphatase: PSPH (114585915).
* Ethanol <=> Acetaldehyde. Ethanol + NADP+ <=> Acetaldehyde + NADPH + H+ (R00746, EC 1.1.1.2). Catalysed by alcohol dehydrogenase (NADP+): AKR1A1 (114599099).
* Ethanol <=> Acetaldehyde. Ethanol + NAD+ <=> Acetaldehyde + NADH + H+ (R00754, EC 1.1.1.1). Catalysed by S-(hydroxymethyl)glutathione dehydrogenase / alcohol dehydrogenase: 114603909.
* D-Fructose <=> D-Fructose 1-phosphate. ATP + D-Fructose <=> ADP + D-Fructose 1-phosphate (R00866, EC 2.7.1.3). Catalysed by ketohexokinase: 114593444, KHK (114595007).
* D-Fructose 1-phosphate <=> Glycerone phosphate. D-Fructose 1-phosphate <=> Glycerone phosphate + D-Glyceraldehyde (R02568, EC 4.1.2.13). Catalysed by fructose-bisphosphate aldolase, class I: ALDOA, ALDOC, ALDOB.
* alpha-D-Glucose <=> beta-D-Glucose (R01602, EC 5.1.3.3). Catalysed by aldose 1-epimerase: GALM (114593424).
* D-Glucono-1,5-lactone <=> D-Gluconic acid. D-Glucono-1,5-lactone + H2O <=> D-Gluconic acid (R01519, EC 3.1.1.17). Catalysed by gluconolactonase: 114596339, 114596342.
* beta-D-Glucose <=> beta-D-Glucose 6-phosphate. ATP + beta-D-Glucose <=> ADP + beta-D-Glucose 6-phosphate (R01600, EC 2.7.1.1, 2.7.1.2). Catalysed by hexokinase: HK3 (114591431), 114597200, HK1 (114597201), HK2 (114602649); glucokinase: GCK (114585937).
* alpha-D-Glucose <=> alpha-D-Glucose 6-phosphate. ATP + alpha-D-Glucose <=> ADP + alpha-D-Glucose 6-phosphate (R01786, EC 2.7.1.1, 2.7.1.2). Catalysed by hexokinase: HK3, 114597200, HK1, HK2; glucokinase: GCK.
* D-Glucose 1-phosphate <=> alpha-D-Glucose 6-phosphate (R00959, EC 5.4.2.2). Catalysed by phosphoglucomutase: PGM1 (114598897); phosphoglucomutase / phosphopentomutase: PGM2 (114604113).
* Butanoyl-CoA <=> Crotonoyl-CoA. Butanoyl-CoA + FAD <=> FADH2 + Crotonoyl-CoA (R01175, EC 1.3.8.1). Catalysed by butyryl-CoA dehydrogenase: ACADS (114586642).
* Benzoyl phosphate <=> Benzoate. Benzoyl phosphate + H2O <=> Benzoate + Orthophosphate (R01421, EC 3.6.1.7). Catalysed by acylphosphatase: 114586219, ACYP1 (114591870).
* Pyridoxal <=> 4-Pyridoxate. Pyridoxal + Oxygen + H2O <=> 4-Pyridoxate + Hydrogen peroxide (R01709, EC 1.2.3.1). Catalysed by aldehyde oxidase: 114607773, AOX1.
* Pyridoxamine <=> Pyridoxal. Pyridoxamine + H2O + Oxygen <=> Pyridoxal + Ammonia + Hydrogen peroxide (R01710, EC 1.4.3.5). Catalysed by pyridoxamine 5'-phosphate oxidase: PNPO (114581551).
* Pyridoxine <=> Pyridoxal. Pyridoxine + Oxygen <=> Pyridoxal + Hydrogen peroxide (R01711, EC 1.4.3.5). Catalysed by pyridoxamine 5'-phosphate oxidase: PNPO.
* L-Threonine <=> Glycine. L-Threonine <=> Glycine + Acetaldehyde (R00751, EC 4.1.2.48). Catalysed by threonine aldolase: 114589265.
* (S)-Lactate <=> Pyruvate. (S)-Lactate + NAD+ <=> Pyruvate + NADH + H+ (R00703, EC 1.1.1.27). Catalysed by L-lactate dehydrogenase: 114598828, LDHB (114605246).
* epsilon-Caprolactone <=> 6-Hydroxyhexanoic acid. epsilon-Caprolactone + H2O <=> 6-Hydroxyhexanoic acid (R03751, EC 3.1.1.17). Catalysed by gluconolactonase: 114596339, 114596342.
* 6-Hydroxyhexanoic acid <=> Adipate semialdehyde. 6-Hydroxyhexanoic acid + NADP+ <=> Adipate semialdehyde + NADPH + H+ (R05231, EC 1.1.1.2). Catalysed by alcohol dehydrogenase (NADP+): AKR1A1.
* 3-Hydroxy-3-(4-methylpent-3-en-1-yl)glutaryl-CoA <=> 7-Methyl-3-oxo-6-octenoyl-CoA. 3-Hydroxy-3-(4-methylpent-3-en-1-yl)glutaryl-CoA <=> 7-Methyl-3-oxo-6-octenoyl-CoA + Acetate (R08090, EC 4.1.3.4). Catalysed by hydroxymethylglutaryl-CoA lyase: HMGCLL1 (114593833), HMGCL (114601589).
* 3-Hydroxy-5-methylhex-4-enoyl-CoA <=> 5-Methyl-3-oxo-4-hexenoyl-CoA. 3-Hydroxy-5-methylhex-4-enoyl-CoA + NAD+ <=> 5-Methyl-3-oxo-4-hexenoyl-CoA + NADH + H+ (R08094, EC 1.1.1.35). Catalysed by 3-hydroxyacyl-CoA dehydrogenase: HADH.
* O-Phospho-L-serine <=> 3-Phosphonooxypyruvate. O-Phospho-L-serine + 2-Oxoglutarate <=> 3-Phosphonooxypyruvate + L-Glutamate (R04173, EC 2.6.1.52). Catalysed by phosphoserine aminotransferase: PSAT1 (114606402).
* Protoanemonin <=> cis-Acetylacrylate. Protoanemonin + H2O <=> cis-Acetylacrylate (R05510, EC 3.1.1.45). Catalysed by carboxymethylenebutenolidase: 114600090, 114601028.
* cis-4-Carboxymethylenebut-2-en-4-olide <=> 2-Maleylacetate. cis-4-Carboxymethylenebut-2-en-4-olide + H2O <=> 2-Maleylacetate (R03893, EC 3.1.1.45). Catalysed by carboxymethylenebutenolidase: 114600090, 114601028.
* Chloroacetaldehyde <=> Chloroacetic acid. Chloroacetaldehyde + NAD+ + H2O <=> Chloroacetic acid + NADH + H+ (R05286, EC 1.2.1.3). Catalysed by aldehyde dehydrogenase (NAD+): ALDH3A2, ALDH2, ALDH16A1.
* trans-3-Chloro-2-propene-1-ol <=> trans-3-Chloroallyl aldehyde. trans-3-Chloro-2-propene-1-ol + NAD+ <=> trans-3-Chloroallyl aldehyde + NADH + H+ (R05233, EC 1.1.1.1). Catalysed by S-(hydroxymethyl)glutathione dehydrogenase / alcohol dehydrogenase: 114603909.
* trans-3-Chloroallyl aldehyde <=> trans-3-Chloroacrylic acid. trans-3-Chloroallyl aldehyde + H2O <=> trans-3-Chloroacrylic acid + 2 H+ (R05237, EC 1.2.1.3). Catalysed by aldehyde dehydrogenase (NAD+): ALDH3A2, ALDH2, ALDH16A1.
* cis-3-Chloro-2-propene-1-ol <=> cis-3-Chloroallyl aldehyde. cis-3-Chloro-2-propene-1-ol + NAD+ <=> cis-3-Chloroallyl aldehyde + NADH + H+ (R05234, EC 1.1.1.1). Catalysed by S-(hydroxymethyl)glutathione dehydrogenase / alcohol dehydrogenase: 114603909.
* cis-3-Chloroallyl aldehyde <=> cis-3-Chloroacrylic acid. cis-3-Chloroallyl aldehyde + H2O <=> cis-3-Chloroacrylic acid + 2 H+ (R05238, EC 1.2.1.3). Catalysed by aldehyde dehydrogenase (NAD+): ALDH3A2, ALDH2, ALDH16A1.
* Phenylacetaldehyde <=> Phenylacetic acid. Phenylacetaldehyde + NAD+ + H2O <=> Phenylacetic acid + NADH + H+ (R02536, EC 1.2.1.5). Catalysed by aldehyde dehydrogenase (NAD(P)+): ALDH3B1.
* Phenylacetaldehyde <=> Phenylacetic acid. Phenylacetaldehyde + NADP+ + H2O <=> Phenylacetic acid + NADPH + H+ (R02537, EC 1.2.1.5). Catalysed by aldehyde dehydrogenase (NAD(P)+): ALDH3B1.
* cis-2-Chloro-4-carboxymethylenebut-2-en-1,4-olide <=> 2-Chloromaleylacetate. cis-2-Chloro-4-carboxymethylenebut-2-en-1,4-olide + H2O <=> 2-Chloromaleylacetate (R05511, EC 3.1.1.45). Catalysed by carboxymethylenebutenolidase: 114600090, 114601028.
* trans-4-Carboxymethylenebut-2-en-4-olide <=> 2-Maleylacetate. trans-4-Carboxymethylenebut-2-en-4-olide + H2O <=> 2-Maleylacetate (R06838, EC 3.1.1.45). Catalysed by carboxymethylenebutenolidase: 114600090, 114601028.
* 2,5-Dichloro-carboxymethylenebut-2-en-4-olide <=> 2,5-Dichloro-4-oxohex-2-enedioate. 2,5-Dichloro-carboxymethylenebut-2-en-4-olide + H2O <=> 2,5-Dichloro-4-oxohex-2-enedioate (R06835, EC 3.1.1.45). Catalysed by carboxymethylenebutenolidase: 114600090, 114601028.
* 1-Hydroxymethylnaphthalene <=> 1-Naphthaldehyde. 1-Hydroxymethylnaphthalene + NAD+ <=> 1-Naphthaldehyde + NADH + H+ (R06917, EC 1.1.1.1). Catalysed by S-(hydroxymethyl)glutathione dehydrogenase / alcohol dehydrogenase: 114603909.
* (2-Naphthyl)methanol <=> 2-Naphthaldehyde. (2-Naphthyl)methanol + NAD+ <=> 2-Naphthaldehyde + NADH + H+ (R06927, EC 1.1.1.1). Catalysed by S-(hydroxymethyl)glutathione dehydrogenase / alcohol dehydrogenase: 114603909.
* 2-Phenylacetamide <=> Phenylacetic acid. 2-Phenylacetamide + H2O <=> Phenylacetic acid + Ammonia (R02540, EC 3.5.1.4). Catalysed by amidase: 114598447.
* Benzamide <=> Benzoate. Benzamide + H2O <=> Benzoate + Ammonia (R05590, EC 3.5.1.4). Catalysed by amidase: 114598447.
* 2,4-Diamino-6-nitrotoluene <=> 4-Acetamido-2-amino-6-nitrotoluene. 2,4-Diamino-6-nitrotoluene + Acetyl-CoA <=> 4-Acetamido-2-amino-6-nitrotoluene + CoA (R08036, EC 2.3.1.5). Catalysed by arylamine N-acetyltransferase: 114602208, 114602209.
* Citronellyl-CoA <=> Geranoyl-CoA. Citronellyl-CoA + Acceptor <=> Geranoyl-CoA + Reduced acceptor (R08089, EC 1.3.99.-). Catalysed by citronellyl-CoA dehydrogenase: 114607801.
* 5-Fluoromuconolactone <=> 2-Maleylacetate. 5-Fluoromuconolactone + H2O <=> 2-Maleylacetate + Hydrofluoric acid (R08120, EC 3.1.1.45). Catalysed by carboxymethylenebutenolidase: 114600090, 114601028.
* 4-Fluoromuconolactone <=> 2-Maleylacetate. 4-Fluoromuconolactone + H2O <=> 2-Maleylacetate + Hydrofluoric acid (R08121, EC 3.1.1.45). Catalysed by carboxymethylenebutenolidase: 114600090, 114601028.
* L-Fucose <=> L-Fucono-1,5-lactone. L-Fucose + NAD+ <=> L-Fucono-1,5-lactone + NADH + H+ (R08926, EC 1.1.1.122). Catalysed by D-threo-aldose 1-dehydrogenase: HSD17B14 (114581497).
* L-Fuconate <=> 2-Dehydro-3-deoxy-L-fuconate. L-Fuconate <=> 2-Dehydro-3-deoxy-L-fuconate + H2O (R03688, EC 4.2.1.68). Catalysed by L-fuconate dehydratase: ENOSF1 (114600704).
* 2,3,5-Trichlorodienelactone <=> 2,3,5-Trichloromaleylacetate. 2,3,5-Trichlorodienelactone + H2O <=> 2,3,5-Trichloromaleylacetate (R09136, EC 3.1.1.45). Catalysed by carboxymethylenebutenolidase: 114600090, 114601028.
* 3-Chloro-2-methyldienelactone <=> 3-Chloro-2-methylmaleylacetate. 3-Chloro-2-methyldienelactone + H2O <=> 3-Chloro-2-methylmaleylacetate (R09220, EC 3.1.1.45). Catalysed by carboxymethylenebutenolidase: 114600090, 114601028.
* 2-Chloro-5-methyl-cis-dienelactone <=> 2-Chloro-5-methylmaleylacetate. 2-Chloro-5-methyl-cis-dienelactone + H2O <=> 2-Chloro-5-methylmaleylacetate (R09222, EC 3.1.1.45). Catalysed by carboxymethylenebutenolidase: 114600090, 114601028.

[Other genes on the map]
* AMACR (114606340): alpha-methylacyl-CoA racemase isoform X1 [K01796; EC 5.1.99.4]
* PDHX (114596487): dihydrolipoamide dehydrogenase-binding protein of pyruvate dehydrogenase complex [K13997]

[Modules complete in this genome]
* Pentose phosphate pathway (Pentose phosphate cycle) (M00004)
* Pentose phosphate pathway, oxidative phase, glucose-6P => ribulose-5P (M00006)
* Pentose phosphate pathway, non-oxidative phase, fructose-6P => ribose-5P (M00007)
